Pathway: Drug metabolism - other enzymes - Pseudomonas sp. SGAir0191
KEGG pathway pssg00983
Organism: Pseudomonas sp. SGAir0191
Genes are placed on KEGG's reference pathway by orthology. The organism may not use every step.
Only part of this genome's gene assignments is listed here.
Class: Metabolism > Xenobiotics biodegradation and metabolism

## Reactions
Mercaptopurine (INN) => 6-Methylmercaptopurine. 6-Mercaptopurine + S-Adenosyl-L-methionine <=> 6-Methylmercaptopurine + S-Adenosyl-L-homocysteine (R08236, EC 2.1.1.67). Catalysed by thiopurine S-methyltransferase: CWR53_06680.
6-Thioinosine-5'-monophosphate => 6-Methylthiopurine 5'-monophosphate ribonucleotide. 6-Thioinosine-5'-monophosphate + S-Adenosyl-L-methionine <=> 6-Methylthiopurine 5'-monophosphate ribonucleotide + S-Adenosyl-L-homocysteine (R08239, EC 2.1.1.67). Catalysed by thiopurine S-methyltransferase: CWR53_06680.
6-Thioxanthine 5'-monophosphate => 6-Thioguanosine monophosphate. 6-Thioxanthine 5'-monophosphate + ATP + L-Glutamine + H2O <=> 6-Thioguanosine monophosphate + AMP + Diphosphate + L-Glutamate (R08244, EC 6.3.5.2). Catalysed by GMP synthase (glutamine-hydrolysing): guaA (CWR53_17570).
6-Thioguanosine monophosphate => 6-Methylthioguanosine monophosphate. 6-Thioguanosine monophosphate + S-Adenosyl-L-methionine <=> 6-Methylthioguanosine monophosphate + S-Adenosyl-L-homocysteine (R08246, EC 2.1.1.67). Catalysed by thiopurine S-methyltransferase: CWR53_06680.
